The Consensus Genome-Scale Metabolic Model of Yeast (nsdeshmukh306-ai/cncm-i745-digital-twin): Arachidonic acid metabolism
Organism: Saccharomyces cerevisiae S288C
6 reactions and 1 gene.

1. leukotriene A4 hydrolase, EC 3.3.2.6
   H2O + leukotriene A4 <=> (5S,6S)-di-HETE  (cytoplasm)
   Genes: LAP2 [YNL045W]
   Evidence: PMID 11601994

2. leukotriene A4 hydrolase, EC 3.3.2.6
   H2O + leukotriene A4 <=> (5S,6S)-di-HETE  (nucleus)
   Genes: LAP2 [YNL045W]
   Evidence: PMID 11601994

3. leukotriene A4 hydrolase, EC 3.3.2.6
   H2O + leukotriene A4 <=> Delta(6)-trans,Delta(8)-cis-leukotriene B4  (cytoplasm)
   Genes: LAP2 [YNL045W]
   Evidence: PMID 11601994

4. leukotriene A4 hydrolase, EC 3.3.2.6
   H2O + leukotriene A4 <=> Delta(6)-trans,Delta(8)-cis-leukotriene B4  (nucleus)
   Genes: LAP2 [YNL045W]
   Evidence: PMID 11601994

5. leukotriene A4 hydrolase, EC 3.3.2.6
   H2O + leukotriene A4 <=> leukotriene B4  (cytoplasm)
   Genes: LAP2 [YNL045W]
   Evidence: PMID 11601994

6. leukotriene A4 hydrolase, EC 3.3.2.6
   H2O + leukotriene A4 <=> leukotriene B4  (nucleus)
   Genes: LAP2 [YNL045W]
   Evidence: PMID 11601994